Valine, leucine, and isoleucine metabolism in Escherichia coli str. K-12 substr. MG1655
Subsystem of iML1515_NMN_calvin_anaerobic (SystemsBioinformatics/CatProductsAnalysis), a genome-scale metabolic model of Escherichia coli str. K-12 substr. MG1655. It holds 16 reactions and 16 genes.
The model file names no subsystems; reactions are grouped by the subsystem or pathway that their identifiers have in BiGG, VMH, KEGG or MetaCyc, so a group may be only a fragment of its pathway.

- 3-Carboxy-2-hydroxy-4-methylpentanoate + NAD+ => 3-Carboxy-4-methyl-2-oxopentanoate + H+ + NADH in the cytosol. 3-isopropylmalate dehydrogenase (EC 1.1.1.85), encoded by leuB or dmlA.
- 3-Carboxy-4-methyl-2-oxopentanoate + H+ => 4-Methyl-2-oxopentanoate + CO2 in the cytosol. 2-Oxo-4-methyl-3-carboxypentanoate decarboxylation (EC 1.1.1.85), spontaneous (no gene).
- 4-Methyl-2-oxopentanoate + L-Glutamate => 2-Oxoglutarate + L-Leucine in the cytosol. Leucine transaminase (irreversible) (EC 2.6.1.42, 2.6.1.6, 2.6.1.67), encoded by ilvE or tyrB.
- 2-Oxoglutarate + L-Isoleucine <=> (S)-3-Methyl-2-oxopentanoate + L-Glutamate in the cytosol. Isoleucine transaminase (EC 2.6.1.42), encoded by ilvE.
- 2-Oxoglutarate + L-Valine <=> 3-Methyl-2-oxobutanoate + L-Glutamate in the cytosol. Valine transaminase (EC 2.6.1.42, 2.6.1.6), encoded by ilvE.
- 3-Methyl-2-oxobutanoate + Acetyl-CoA + H2O => 3-Carboxy-3-hydroxy-4-methylpentanoate + CoA + H+ in the cytosol. 2-isopropylmalate synthase (EC 2.3.3.13), encoded by leuA.
- 2-Isopropylmaleate + H2O <=> 3-Carboxy-3-hydroxy-4-methylpentanoate in the cytosol. 2-isopropylmalate hydratase (EC 4.2.1.33), encoded by leuD and leuC.
- 3-Methyl-2-oxobutanoate + L-Alanine <=> Pyruvate + L-Valine in the cytosol. Valine-pyruvate aminotransferase (EC 2.6.1.66), encoded by avtA.
- 2-Oxobutanoate + H+ + Pyruvate => (S)-2-Aceto-2-hydroxybutanoate + CO2 in the cytosol. 2-aceto-2-hydroxybutanoate synthase (EC 2.2.1.6), encoded by (ilvN and ilvB) or (ilvI and ilvH).
- (S)-2-Aceto-2-hydroxybutanoate + H+ + NADPH <=> (R)-2,3-Dihydroxy-3-methylpentanoate + NADP+ in the cytosol. Ketol-acid reductoisomerase (2-Acetolactate) (EC 1.1.1.86), encoded by ilvC.
- (R)-2,3-Dihydroxy-3-methylpentanoate => (S)-3-Methyl-2-oxopentanoate + H2O in the cytosol. Dihydroxy-acid dehydratase (2,3-dihydroxy-3-methylpentanoate) (EC 4.2.1.9), encoded by ilvD.
- H+ + 2 Pyruvate => (S)-2-Acetolactate + CO2 in the cytosol. Acetolactate synthase (EC 2.2.1.6), encoded by (ilvI and ilvH) or (ilvN and ilvB).
- (R)-2,3-Dihydroxy-3-methylbutanoate + NADP+ <=> (S)-2-Acetolactate + H+ + NADPH in the cytosol. Ketol-acid reductoisomerase (2,3-dihydroxy-3-methylbutanoate) (EC 1.1.1.86, 1.1.1.383), encoded by ilvC.
- (R)-2,3-Dihydroxy-3-methylbutanoate => 3-Methyl-2-oxobutanoate + H2O in the cytosol. Dihydroxy-acid dehydratase (2,3-dihydroxy-3-methylbutanoate) (EC 4.2.1.9), encoded by ilvD.
- 3-Carboxy-2-hydroxy-4-methylpentanoate <=> 2-Isopropylmaleate + H2O in the cytosol. 3-isopropylmalate dehydratase (EC 4.2.1.33), encoded by leuD and leuC.
- L-Threonine => 2-Oxobutanoate + Ammonium in the cytosol. L-threonine deaminase (EC 4.3.1.19), encoded by ilvA or tdcB.